A KEGG organism pathway
Organism: Ruegeria sp. YS9 (Prokaryotes > Bacteria > Alphaproteobacteria > Ruegeria)
Projected from a reference pathway through KEGG orthologs, so not all of it need apply to this organism.
Only part of this genome's gene assignments is listed here.

Genes
petA (NOR97_14865): ubiquinol-cytochrome c reductase iron-sulfur subunit [K00411; EC 7.1.1.8]
petA (NOR97_20305): ubiquinol-cytochrome c reductase iron-sulfur subunit [K00411; EC 7.1.1.8]
rocF (NOR97_06190): arginase [K01476; EC 3.5.3.1]

This pathway is Efferocytosis - Ruegeria sp. YS9.
KEGG pathway ruy04148
Class: Cellular Processes > Transport and catabolism
